One subsystem of 1338_or_mb1_mdr_rdr_dp_mb2_lib_bz_fix (JorgeAEP/JorgeEspejel_MasterThesis), a genome-scale metabolic model of an organism or community that the file does not name: 35 reactions and 29 genes.
The model file names no subsystems; reactions are grouped by the subsystem or pathway that their identifiers have in BiGG, VMH, KEGG or MetaCyc, so a group may be only a fragment of its pathway.

1. L arabinitol transport via passive diffusion
   L Arabinitol [extracellular space] ⇌ L Arabinitol [cytosol]
   MetaNetX MNXR95190

2. Acetaldehyde reversible transport
   Acetaldehyde [extracellular space] ⇌ Acetaldehyde [cytosol]
   Genes: none (spontaneous)
   MetaNetX MNXR95212

3. Transport of N-Acetyl-L-Glutamate, Diffusion
   N-Acetyl-L-glutamate [cytosol] ⇌ N-Acetyl-L-glutamate [extracellular space]

4. 2 oxoglutarate reversible transport via symport
   2-Oxoglutarate [extracellular space] + H+ [extracellular space] → 2-Oxoglutarate [cytosol] + H+ [cytosol]
   Genes: JHFHOD_02093 or JHFHOD_02957
   Rhea 29011, 29012; MetaNetX MNXR95661

5. L arganine reversible transport via proton symport
   L-Arginine [extracellular space] + H+ [extracellular space] → L-Arginine [cytosol] + H+ [cytosol]
   Genes: JHFHOD_04842 or (JHFHOD_02096 and JHFHOD_04842)
   MetaNetX MNXR95953

6. ARGtiDF
   L-Arginine [extracellular space] ⇌ L-Arginine [cytosol]
   Genes: JHFHOD_02096
   Rhea 32143, 32144; MetaNetX MNXR95951

7. Benzoate transport (diffusion)
   Benzoate [extracellular space] ⇌ Benzoate [cytosol]
   Genes: none (spontaneous)
   Rhea 32811, 32812; MetaNetX MNXR96370

8. Deoxyadenosine transport in via proton symport
   Deoxyadenosine [extracellular space] + H+ [extracellular space] → Deoxyadenosine [cytosol] + H+ [cytosol]
   Genes: JHFHOD_05333
   Rhea 29979, 29980; MetaNetX MNXR97080

9. Deoxycytidine transport in via proton symport
   Deoxycytidine [extracellular space] + H+ [extracellular space] → Deoxycytidine [cytosol] + H+ [cytosol]
   Genes: JHFHOD_05333
   Rhea 29975, 29976; MetaNetX MNXR97209

10. Deoxyribose transport via ABC system
   ATP [cytosol] + Deoxyribose [extracellular space] + H2O [cytosol] → ADP [cytosol] + Deoxyribose [cytosol] + H+ [cytosol] + Phosphate [cytosol]
   Genes: JHFHOD_02663 and JHFHOD_03446
   MetaNetX MNXR97782

11. Deoxyuridine transport in via proton symport
   Deoxyuridine [extracellular space] + H+ [extracellular space] → Deoxyuridine [cytosol] + H+ [cytosol]
   Genes: JHFHOD_05333
   Rhea 29967, 29968; MetaNetX MNXR97820

12. Iron  II  transport
   Fe2+ [extracellular space] → Fe2+ [cytosol]
   Genes: JHFHOD_00005 or JHFHOD_02932 or JHFHOD_02966 or JHFHOD_04422 or JHFHOD_04822 or JHFHOD_05386
   Rhea 28486, 28487; MetaNetX MNXR99505

13. D-glucose transport in via proton symport
   D-Glucose [extracellular space] + H+ [extracellular space] → D-Glucose [cytosol] + H+ [cytosol]
   Genes: JHFHOD_01084 or JHFHOD_01767
   MetaNetX MNXR100238

14. Glyceraldehyde facilitated diffusion
   D-Glyceraldehyde [extracellular space] ⇌ D-Glyceraldehyde [cytosol]
   Genes: JHFHOD_00323
   MetaNetX MNXR100311

15. Glycerol transport via channel
   Glycerol [cytosol] ⇌ Glycerol [extracellular space]
   Genes: JHFHOD_00323
   Rhea 29675, 29676; MetaNetX MNXR100343

16. Guanine transport
   Guanine [extracellular space] ⇌ Guanine [cytosol]
   Genes: JHFHOD_03974
   MetaNetX MNXR100465

17. H2O transport via diffusion
   H2O [extracellular space] ⇌ H2O [cytosol]
   Genes: JHFHOD_01084 (can also be spontaneous)
   Rhea 29667, 29668; MetaNetX MNXR98641

18. HMR 9638
   4-Aminobutanal [cytosol] ⇌ 4-Aminobutanal [extracellular space]

19. Lactose transport via proton symport
   H+ [extracellular space] + Lactose [extracellular space] → H+ [cytosol] + Lactose [cytosol]
   Rhea 28867, 28868; MetaNetX MNXR101025

20. LYStiDF
   L-Lysine [extracellular space] ⇌ L-Lysine [cytosol]
   Genes: JHFHOD_02096
   MetaNetX MNXR101269

21. L lactate reversible transport via proton symport
   H+ [extracellular space] + L-Lactate [extracellular space] → H+ [cytosol] + L-Lactate [cytosol]
   Genes: JHFHOD_02470
   Rhea 29415, 29416; MetaNetX MNXR101277

22. Sodium transport (uniport)
   Sodium [extracellular space] → Sodium [cytosol]
   Genes: JHFHOD_01084 or JHFHOD_05464
   Rhea 34963, 34964; MetaNetX MNXR101804

23. Sodium proton antiporter  HNA is 11
   H+ [extracellular space] + Sodium [cytosol] → H+ [cytosol] + Sodium [extracellular space]
   Genes: JHFHOD_00262 or JHFHOD_05046 or JHFHOD_05464 or JHFHOD_05492
   Rhea 29419, 29420; MetaNetX MNXR101803

24. Ammonia reversible transport
   Ammonium [extracellular space] ⇌ Ammonium [cytosol]
   Genes: JHFHOD_03132 or JHFHOD_05674
   Rhea 28747, 28748; MetaNetX MNXR101950

25. NO transport (diffusion)
   Nitric oxide [extracellular space] ⇌ Nitric oxide [cytosol]
   MetaNetX MNXR101998

26. Phosphate reversible transport via symport
   H+ [extracellular space] + Phosphate [extracellular space] → H+ [cytosol] + Phosphate [cytosol]
   Genes: JHFHOD_03436
   Rhea 29939, 29940; MetaNetX MNXR102872

27. L proline reversible transport via proton symport
   H+ [extracellular space] + L-Proline [extracellular space] → H+ [cytosol] + L-Proline [cytosol]
   Genes: JHFHOD_02093 or JHFHOD_04970
   Rhea 28963, 28964; MetaNetX MNXR103211

28. Spermidine transport in via proton antiport
   H+ [extracellular space] + Spermidine [cytosol] → H+ [cytosol] + Spermidine [extracellular space]
   Genes: JHFHOD_04229
   Rhea 28735, 28736; MetaNetX MNXR104497

29. Succinate transport via proton symport
   H+ [extracellular space] + Succinate [extracellular space] → H+ [cytosol] + Succinate [cytosol]
   Genes: JHFHOD_02357
   MetaNetX MNXR104622

30. Thymine reversible transport via facilated diffusion
   Thymine [extracellular space] ⇌ Thymine [cytosol]
   Genes: JHFHOD_03974
   MetaNetX MNXR104853

31. Uracil transport via facilated diffusion
   Uracil [extracellular space] ⇌ Uracil [cytosol]
   Genes: JHFHOD_03974
   Rhea 27318, 27319; MetaNetX MNXR105147

32. Urea transport via facilitate diffusion
   Urea [extracellular space] ⇌ Urea [cytosol]
   Genes: JHFHOD_01084
   Rhea 32799, 32800; MetaNetX MNXR105156

33. Uridine transport in via proton symport
   H+ [extracellular space] + Uridine [extracellular space] → H+ [cytosol] + Uridine [cytosol]
   Genes: JHFHOD_05333
   Rhea 29951, 29952; MetaNetX MNXR105166

34. Ornithine transport via diffusion
   Ornithine [extracellular space] ⇌ Ornithine [cytosol]
   Genes: JHFHOD_02096
   MetaNetX MNXR102223

35. Putrescine/ornithine antiporter
   Ornithine [cytosol] + Putrescine [extracellular space] ⇌ Ornithine [extracellular space] + Putrescine [cytosol]
   Genes: JHFHOD_02035
   Rhea 28827, 28828; MetaNetX MNXR103336

Genes: JHFHOD_02093, JHFHOD_02957, JHFHOD_04842, JHFHOD_02096, JHFHOD_05333, JHFHOD_02663, JHFHOD_03446, JHFHOD_00005, JHFHOD_02932, JHFHOD_02966, JHFHOD_04422, JHFHOD_04822, JHFHOD_05386, JHFHOD_01084, JHFHOD_01767, JHFHOD_00323, JHFHOD_03974, JHFHOD_02470, JHFHOD_05464, JHFHOD_00262, JHFHOD_05046, JHFHOD_05492, JHFHOD_03132, JHFHOD_05674, JHFHOD_03436, JHFHOD_04970, JHFHOD_02035, JHFHOD_04229, JHFHOD_02357

Subsystem: Transport, extracellular